Fructose and mannose metabolism in Legionella pneumophila (strain Paris)
Subsystem of Path2Models BMID000000140605, a genome-scale metabolic model of Legionella pneumophila (strain Paris). It holds 11 reactions and 6 genes.
The model assigns no subsystems; reactions are grouped by the KEGG pathway of their KEGG reaction, so a group may be only a fragment of its pathway. Arrows are two-way because the pipeline did not curate directions.

1. D-fructose-1,6-bisphosphate D-glyceraldehyde-3-phosphate-lyase (glycerone-phosphate-forming), EC 4.1.2.13
   D-fructofuranose 1,6-bisphosphate(4-) ⇌ D-glyceraldehyde 3-phosphate + glycerone phosphate  (intracellular)
   Genes: lpp0535
   KEGG R01068, R01070

2. D-glyceraldehyde-3-phosphate aldose-ketose-isomerase, EC 5.3.1.1
   glycerone phosphate ⇌ D-glyceraldehyde 3-phosphate  (intracellular)
   Genes: lpp2838
   KEGG R01015

3. D-Fructose 1-phosphate D-glyceraldehyde-3-phosphate-lyase, EC 4.1.2.13
   D-glyceraldehyde + glycerone phosphate ⇌ D-fructofuranose 1-phosphate(2-)  (intracellular)
   Genes: lpp0535
   KEGG R02568

4. ATP:D-fructose-6-phosphate 1-phosphotransferase, EC 2.7.1.11
   H(+) + D-fructofuranose 1,6-bisphosphate(4-) + ADP ⇌ ATP + beta-D-fructofuranose 6-phosphate(2-)  (intracellular)
   Genes: lpp1888
   KEGG R00756, R04779

5. D-mannose-6-phosphate aldose-ketose-isomerase, EC 5.3.1.8
   beta-D-fructofuranose 6-phosphate(2-) ⇌ D-mannopyranose 6-phosphate(2-)  (intracellular)
   Genes: lpp2946
   KEGG R00772, R01819

6. D-mannose 6-phosphate 1,6-phosphomutase, EC 5.4.2.8
   alpha-D-mannose 1-phosphate(2-) ⇌ D-mannopyranose 6-phosphate(2-)  (intracellular)
   Genes: lpp2550
   KEGG R01818

7. D-Fructose-1,6-bisphosphate 1-phosphohydrolase, EC 3.1.3.11
   H2O + D-fructofuranose 1,6-bisphosphate(4-) ⇌ beta-D-fructofuranose 6-phosphate(2-) + phosphate  (intracellular)
   Genes: lpp1888
   KEGG R00762, R04780

8. diphosphate:D-fructose-6-phosphate 1-phosphotransferase, EC 2.7.1.90
   H(+) + D-fructofuranose 1,6-bisphosphate(4-) + phosphate ⇌ diphosphate(3-) + beta-D-fructofuranose 6-phosphate(2-)  (intracellular)
   Genes: lpp1888
   KEGG R00764, R02073

9. GTP:alpha-D-mannose-1-phosphate guanylyltransferase, EC 2.7.7.13
   H(+) + GTP + alpha-D-mannose 1-phosphate(2-) ⇌ diphosphate(3-) + GDP-alpha-D-mannose  (intracellular)
   Genes: lpp2946
   KEGG R00885

10. GDP:D-mannose-1-phosphate guanylyltransferase, EC 2.7.7.22
   H(+) + GDP-alpha-D-mannose + phosphate ⇌ H(+) + GDP(2-) + alpha-D-mannose 1-phosphate(2-)  (intracellular)
   Genes: lpp2946
   KEGG R00883

11. R03234, EC 1.1.1.-
   H(+) + NADPH + L-sorbose 1-phosphate ⇌ D-glucitol 6-phosphate + NADP(+)  (intracellular)
   Genes: lpp2204
   KEGG R03234